Cardiolipin Biosynthesis CL(12:0/14:0/16:1(11Z)/28:0) (PW006229)

Organism: Saccharomyces cerevisiae S288C
Source: YMDB

Reactions of these enzymes among the pathway's metabolites
1. PA(12:0/14:0) + Hydrogen Ion + Cytidine triphosphate => Pyrophosphate + CDP-DG(12:0/14:0); enzyme: Phosphatidate cytidylyltransferase (CDS1), Phosphatidate cytidylyltransferase, mitochondrial (TAM41)
2. CDP-DG(12:0/14:0) + Glycerol 3-phosphate => PGP(16:0/16:0) + Hydrogen Ion + Cytidine monophosphate; enzyme: CDP-diacylglycerol--glycerol-3-phosphate 3-phosphatidyltransferase (PGS1)
3. PGP(16:0/16:0) + water => phosphate + PG(16:0/16:0); enzyme: Phosphatidylglycerophosphatase GEP4, mitochondrial (GEP4)
4. PG(16:0/16:0) + CDP-DG(16:1(11Z)/28:0) => Cytidine monophosphate + Hydrogen Ion + CL(12:0/14:0/16:1(11Z)/28:0); enzyme: Cardiolipin synthase (CRD1)
5. CL(12:0/14:0/16:1(11Z)/28:0) => 1-MLCL(0:0/16:0/16:0/16:0); enzyme: Cld1p (N1P9W4)
6. 2-MLCL(16:0/16:0/16:0/0:0) => CL(12:0/14:0/16:1(11Z)/28:0); enzyme: Taz1p (N1NWI7)

Proteins
Probable 1-acyl-sn-glycerol-3-phosphate acyltransferase (SLC1, YDL052C, P33333); Glycerol-3-phosphate O-acyltransferase 1 (GPT1, YBL011W, P32784); Glycerol-3-phosphate O-acyltransferase 2 (GPT2, YKR067W, P36148); Lysophospholipid acyltransferase (ALE1, YOR175C, Q08548); CDP-diacylglycerol--glycerol-3-phosphate 3-phosphatidyltransferase (PGS1, YCL004W, P25578); Phosphatidate cytidylyltransferase (CDS1, YBR029C, P38221); Cardiolipin synthase (CRD1, YDL142C, Q07560); Lipase 5 (TGL5, YOR081C, Q12043); Lipase 4 (TGL4, YKR089C, P36165); Phosphatidylglycerophosphatase GEP4, mitochondrial (GEP4, YHR100C, P38812); Taz1p (N1NWI7); Cld1p (N1P9W4); Mitochondrial distribution and morphology protein 35 (MDM35, YKL053C-A, O60200); Mitochondrial distribution and morphology protein 10 (MDM10, YAL010C, P18409); Maintenance of mitochondrial morphology protein 1 (MMM1, YLL006W, P41800); Mitochondrial distribution and morphology protein 34 (MDM34, YGL219C, P53083); Phosphatidate cytidylyltransferase, mitochondrial (TAM41, YGR046W, P53230); Protein UPS1, mitochondrial (UPS1, YLR193C, Q05776); Lysophosphatidic acid:oleoyl-CoA acyltransferase 1 (LOA1, YPR139C, Q06508); Mitochondrial distribution and morphology protein 12 (MDM12, YOL009C, Q92328)

Metabolites
Coenzyme A; Glycerol 3-phosphate; Pyrophosphate; LPA(16:0/0:0); Cytidine triphosphate; Palmityl-CoA; Dihydroxyacetone phosphate; Cytidine monophosphate; NADPH; NADP; hexadec-2-enoyl-CoA; palmitoyl-CoA; hydron; water; phosphate; PA(16:0/16:1(9Z)); CL(12:0/14:0/16:1(11Z)/28:0); 1-MLCL(0:0/16:0/16:0/16:0); 2-MLCL(16:0/16:0/16:0/0:0); CDP-DG(12:0/14:0); CDP-DG(16:1(11Z)/28:0); PA(12:0/14:0); PGP(16:0/16:0); PG(16:0/16:0); Glycerone phosphate